# Biosynthesis of cofactors - Polynucleobacter ibericus
KEGG pathway piu01240
Organism: Polynucleobacter ibericus (Prokaryotes > Bacteria > Betaproteobacteria > Polynucleobacter)
Genes are placed on KEGG's reference pathway by orthology. The organism may not use every step.
Class: Pathway map

[Heme biosynthesis, plants and bacteria, glutamate => heme (module M00121, complete in this genome)]
Step 1: L-Glutamate => L-Glutamyl-tRNA(Glu). tRNA(Glu) + L-Glutamate + ATP <=> L-Glutamyl-tRNA(Glu) + Diphosphate + AMP (R05578, EC 6.1.1.17). Catalysed by glutamyl-tRNA synthetase: AOC20_04710.
Step 2: L-Glutamyl-tRNA(Glu) => (S)-4-Amino-5-oxopentanoate. L-Glutamyl-tRNA(Glu) + NADPH + H+ <=> (S)-4-Amino-5-oxopentanoate + tRNA(Glu) + NADP+ (R04109, EC 1.2.1.70). Catalysed by glutamyl-tRNA reductase: AOC20_00760.
Step 3: (S)-4-Amino-5-oxopentanoate => 5-Aminolevulinate. 5-Aminolevulinate <=> (S)-4-Amino-5-oxopentanoate (R02272, EC 5.4.3.8). Catalysed by glutamate-1-semialdehyde 2,1-aminomutase: hemL (AOC20_01270), AOC20_04250.
Step 4: 5-Aminolevulinate => Porphobilinogen. 2 5-Aminolevulinate <=> Porphobilinogen + 2 H2O (R00036, EC 4.2.1.24). Catalysed by porphobilinogen synthase: hemB (AOC20_00455).
Step 5: Porphobilinogen => Hydroxymethylbilane. 4 Porphobilinogen + H2O <=> Hydroxymethylbilane + 4 Ammonia (R00084, EC 2.5.1.61). Catalysed by hydroxymethylbilane synthase: hemC (AOC20_06570).
Step 6: Hydroxymethylbilane => Uroporphyrinogen III. Hydroxymethylbilane <=> Uroporphyrinogen III + H2O (R03165, EC 4.2.1.75). Catalysed by uroporphyrinogen-III synthase: AOC20_06565.
Step 7: Uroporphyrinogen III => Coproporphyrinogen III. Uroporphyrinogen III <=> Coproporphyrinogen III + 4 CO2 (R03197, EC 4.1.1.37). Catalysed by uroporphyrinogen decarboxylase: AOC20_00125.
Step 8: Coproporphyrinogen III => Protoporphyrinogen IX. Coproporphyrinogen III + Oxygen <=> Protoporphyrinogen IX + 2 CO2 + 2 H2O (R03220, EC 1.3.3.3). Catalysed by coproporphyrinogen III oxidase: hemF (AOC20_06755). Alternatively: Coproporphyrinogen III + 2 S-Adenosyl-L-methionine <=> Protoporphyrinogen IX + 2 CO2 + 2 L-Methionine + 2 5'-Deoxyadenosine (R06895, EC 1.3.98.3). Catalysed by oxygen-independent coproporphyrinogen III oxidase: hemN (AOC20_06085).
Step 9: Protoporphyrinogen IX => Protoporphyrin. Protoporphyrinogen IX + 3 Acceptor <=> Protoporphyrin + 3 Reduced acceptor (R12605, EC 1.3.99.-). Catalysed by protoporphyrinogen IX oxidase: AOC20_01255.
Step 10: Protoporphyrin => Heme. Protoporphyrin + Fe2+ <=> Heme + 2 H+ (R00310, EC 4.98.1.1). Catalysed by protoporphyrin/coproporphyrin ferrochelatase: AOC20_08195.

[Tetrahydrofolate biosynthesis, GTP => THF (module M00126, complete in this genome)]
Step 1: GTP => Formamidopyrimidine nucleoside triphosphate. GTP + H2O <=> Formamidopyrimidine nucleoside triphosphate (R00428, EC 3.5.4.16). Catalysed by GTP cyclohydrolase IA: AOC20_01565; GTP cyclohydrolase IB: AOC20_07870.
Step 2: Formamidopyrimidine nucleoside triphosphate => 2,5-Diaminopyrimidine nucleoside triphosphate. Formamidopyrimidine nucleoside triphosphate + H2O <=> 2,5-Diaminopyrimidine nucleoside triphosphate + Formate (R05046, EC 3.5.4.16). Catalysed by GTP cyclohydrolase IA: AOC20_01565; GTP cyclohydrolase IB: AOC20_07870.
Step 3: 2,5-Diaminopyrimidine nucleoside triphosphate <=> 2,5-Diamino-6-(5'-triphosphoryl-3',4'-trihydroxy-2'-oxopentyl)-amino-4-oxopyrimidine (R05048, EC 3.5.4.16). Catalysed by GTP cyclohydrolase IA: AOC20_01565; GTP cyclohydrolase IB: AOC20_07870.
Step 4: 2,5-Diamino-6-(5'-triphosphoryl-3',4'-trihydroxy-2'-oxopentyl)-amino-4-oxopyrimidine => 7,8-Dihydroneopterin 3'-triphosphate. 7,8-Dihydroneopterin 3'-triphosphate + H2O <=> 2,5-Diamino-6-(5'-triphosphoryl-3',4'-trihydroxy-2'-oxopentyl)-amino-4-oxopyrimidine (R04639, EC 3.5.4.16). Catalysed by GTP cyclohydrolase IA: AOC20_01565; GTP cyclohydrolase IB: AOC20_07870.
Step 5: 7,8-Dihydroneopterin 3'-triphosphate => Dihydroneopterin phosphate. 7,8-Dihydroneopterin 3'-triphosphate + H2O <=> Dihydroneopterin phosphate + Diphosphate (R04638, EC 3.6.1.67). Catalysed by dihydroneopterin triphosphate diphosphatase: nudB (AOC20_08745).
Step 6: Dihydroneopterin phosphate => 7,8-Dihydroneopterin. Reaction R04621. No gene is listed for this step.
* Alternative to steps 5-6: 7,8-Dihydroneopterin 3'-triphosphate => 7,8-Dihydroneopterin. 7,8-Dihydroneopterin 3'-triphosphate + 3 H2O <=> 7,8-Dihydroneopterin + 3 Orthophosphate (R04620, EC 3.1.3.1). Catalysed by alkaline phosphatase: AOC20_06225.
Step 7: 7,8-Dihydroneopterin => 6-(Hydroxymethyl)-7,8-dihydropterin. 7,8-Dihydroneopterin <=> Glycolaldehyde + 6-(Hydroxymethyl)-7,8-dihydropterin (R03504, EC 4.1.2.25). Catalysed by 7,8-dihydroneopterin aldolase/epimerase/oxygenase: AOC20_09265.
Step 8: 6-(Hydroxymethyl)-7,8-dihydropterin => 6-Hydroxymethyl-7,8-dihydropterin diphosphate. ATP + 6-(Hydroxymethyl)-7,8-dihydropterin <=> AMP + 6-Hydroxymethyl-7,8-dihydropterin diphosphate (R03503, EC 2.7.6.3). Catalysed by 2-amino-4-hydroxy-6-hydroxymethyldihydropteridine diphosphokinase: folK (AOC20_08170).
Step 9: From the product of step 7: 6-(Hydroxymethyl)-7,8-dihydropterin => Dihydropteroate. 6-(Hydroxymethyl)-7,8-dihydropterin + 4-Aminobenzoate <=> Dihydropteroate + H2O (R03066, EC 2.5.1.15). Catalysed by dihydropteroate synthase: folP (AOC20_04940).
Step 10: From the product of step 8: 6-Hydroxymethyl-7,8-dihydropterin diphosphate => Dihydropteroate. 6-Hydroxymethyl-7,8-dihydropterin diphosphate + 4-Aminobenzoate <=> Diphosphate + Dihydropteroate (R03067, EC 2.5.1.15). Catalysed by dihydropteroate synthase: folP.
Step 11: Dihydropteroate => Dihydrofolate. ATP + Dihydropteroate + L-Glutamate <=> ADP + Orthophosphate + Dihydrofolate (R02237, EC 6.3.2.12, 6.3.2.17). Catalysed by dihydrofolate synthase / folylpolyglutamate synthase: folC (AOC20_03785).
Step 12: Dihydrofolate <=> Tetrahydrofolate. Tetrahydrofolate + NAD+ <=> Dihydrofolate + NADH + H+ (R00936, EC 1.5.1.3). Catalysed by dihydrofolate reductase: AOC20_02050. Alternatively: Tetrahydrofolate + NADP+ <=> Dihydrofolate + NADPH + H+ (R00939, EC 1.5.1.3). Catalysed by dihydrofolate reductase: AOC20_02050.

[Pyrimidine ribonucleotide biosynthesis, UMP => UDP/UTP,CDP/CTP (module M00052, complete in this genome)]
Step 1: UMP <=> UDP. ATP + UMP <=> ADP + UDP (R00158, EC 2.7.4.22). Catalysed by uridylate kinase: AOC20_02630.
Step 2: UDP <=> UTP. ATP + UDP <=> ADP + UTP (R00156, EC 2.7.4.6). Catalysed by nucleoside-diphosphate kinase: ndk (AOC20_03340).
Step 3: UTP => CTP. ATP + UTP + Ammonia <=> ADP + Orthophosphate + CTP (R00571, EC 6.3.4.2). Catalysed by CTP synthase: AOC20_04685. Alternatively: ATP + UTP + L-Glutamine + H2O <=> ADP + Orthophosphate + CTP + L-Glutamate (R00573, EC 6.3.4.2). Catalysed by CTP synthase: AOC20_04685.
Step 4: CTP <=> CDP. ATP + CDP <=> ADP + CTP (R00570, EC 2.7.4.6). Catalysed by nucleoside-diphosphate kinase: ndk.

[NAD biosynthesis, aspartate => quinolinate => NAD (module M00115, complete in this genome)]
Step 1: L-Aspartate => Iminoaspartate. L-Aspartate + Oxygen <=> Iminoaspartate + Hydrogen peroxide (R00481, EC 1.4.3.16). Catalysed by L-aspartate oxidase: nadB (AOC20_05415).
Step 2: Iminoaspartate => Quinolinate. Quinolinate + 2 H2O + Orthophosphate <=> Iminoaspartate + Glycerone phosphate (R04292, EC 2.5.1.72). Catalysed by quinolinate synthase: nadA (AOC20_05400).
Step 3: Quinolinate => Nicotinate D-ribonucleotide. Nicotinate D-ribonucleotide + Diphosphate + CO2 <=> Quinolinate + 5-Phospho-alpha-D-ribose 1-diphosphate (R03348, EC 2.4.2.19). Catalysed by nicotinate-nucleotide pyrophosphorylase (carboxylating): AOC20_05405.
Step 4: Nicotinate D-ribonucleotide => Deamino-NAD+. ATP + Nicotinate D-ribonucleotide <=> Diphosphate + Deamino-NAD+ (R03005, EC 2.7.7.18). Catalysed by nicotinate-nucleotide adenylyltransferase: nadD (AOC20_06760).
Step 5: Deamino-NAD+ => NAD+. ATP + Deamino-NAD+ + L-Glutamine + H2O <=> AMP + Diphosphate + NAD+ + L-Glutamate (R00257, EC 6.3.5.1). Catalysed by NAD+ synthase (glutamine-hydrolysing): AOC20_06380.

[Coenzyme A biosynthesis, pantothenate => CoA (module M00120, complete in this genome)]
Step 1: Pantothenate => D-4'-Phosphopantothenate. ATP + Pantothenate <=> ADP + D-4'-Phosphopantothenate (R03018, EC 2.7.1.33). Catalysed by type III pantothenate kinase: AOC20_09135.
Step 2: D-4'-Phosphopantothenate => (R)-4'-Phosphopantothenoyl-L-cysteine. CTP + D-4'-Phosphopantothenate + L-Cysteine <=> CMP + Diphosphate + (R)-4'-Phosphopantothenoyl-L-cysteine (R04231, EC 6.3.2.5). Catalysed by phosphopantothenoylcysteine decarboxylase / phosphopantothenate---cysteine ligase: coaBC (AOC20_08065).
Step 3: (R)-4'-Phosphopantothenoyl-L-cysteine => Pantetheine 4'-phosphate. (R)-4'-Phosphopantothenoyl-L-cysteine <=> Pantetheine 4'-phosphate + CO2 (R03269, EC 4.1.1.36). Catalysed by phosphopantothenoylcysteine decarboxylase / phosphopantothenate---cysteine ligase: coaBC.
Step 4: Pantetheine 4'-phosphate => Dephospho-CoA. ATP + Pantetheine 4'-phosphate <=> Diphosphate + Dephospho-CoA (R03035, EC 2.7.7.3). Catalysed by pantetheine-phosphate adenylyltransferase: coaD (AOC20_08915).
Step 5: Dephospho-CoA => CoA. ATP + Dephospho-CoA <=> ADP + CoA (R00130, EC 2.7.1.24). Catalysed by dephospho-CoA kinase: AOC20_00985.

[Biotin biosynthesis, pimeloyl-ACP/CoA => biotin (module M00123, complete in this genome)]
Step 1: Pimeloyl-[acyl-carrier protein] => 8-Amino-7-oxononanoate. Pimeloyl-[acyl-carrier protein] + L-Alanine <=> 8-Amino-7-oxononanoate + Acyl-carrier protein + CO2 (R10124, EC 2.3.1.47). Catalysed by 8-amino-7-oxononanoate synthase: AOC20_00850.
Step 2: New starting compound: Pimeloyl-CoA => 8-Amino-7-oxononanoate. Pimeloyl-CoA + L-Alanine <=> 8-Amino-7-oxononanoate + CoA + CO2 (R03210, EC 2.3.1.47). Catalysed by 8-amino-7-oxononanoate synthase: AOC20_00850.
Step 3: 8-Amino-7-oxononanoate => 7,8-Diaminononanoate. S-Adenosyl-L-methionine + 8-Amino-7-oxononanoate <=> S-Adenosyl-4-methylthio-2-oxobutanoate + 7,8-Diaminononanoate (R03231, EC 2.6.1.62). Catalysed by adenosylmethionine---8-amino-7-oxononanoate aminotransferase: AOC20_00855.
Step 4: 7,8-Diaminononanoate => Dethiobiotin. ATP + 7,8-Diaminononanoate + CO2 <=> ADP + Orthophosphate + Dethiobiotin (R03182, EC 6.3.3.3). Catalysed by dethiobiotin synthetase: bioD (AOC20_00845).
Step 5: Dethiobiotin => Biotin. Dethiobiotin + Sulfur donor + 2 S-Adenosyl-L-methionine + 2 e- + 2 H+ <=> Biotin + 2 L-Methionine + 2 5'-Deoxyadenosine (R01078, EC 2.8.1.6). Catalysed by biotin synthase: bioB (AOC20_00860).

[Molybdenum cofactor biosynthesis, GTP => molybdenum cofactor (module M00880, complete in this genome)]
Step 1: GTP => (8S)-3',8-Cyclo-7,8-dihydroguanosine 5'-triphosphate. GTP + S-Adenosyl-L-methionine + Reduced acceptor <=> (8S)-3',8-Cyclo-7,8-dihydroguanosine 5'-triphosphate + 5'-Deoxyadenosine + L-Methionine + Acceptor (R09394, EC 4.1.99.22). Catalysed by GTP 3',8-cyclase: moaA (AOC20_02090).
Step 2: (8S)-3',8-Cyclo-7,8-dihydroguanosine 5'-triphosphate => Precursor Z. (8S)-3',8-Cyclo-7,8-dihydroguanosine 5'-triphosphate + H2O <=> Precursor Z + Diphosphate (R11372, EC 4.6.1.17). Catalysed by cyclic pyranopterin monophosphate synthase: moaC (AOC20_08450).
Step 3: Precursor Z => Molybdopterin. Precursor Z + 2 Thiocarboxy-[sulfur-carrier protein] <=> Molybdopterin + 2 Sulfur-carrier protein (R09395, EC 2.8.1.12). Catalysed by molybdopterin synthase catalytic subunit: moaE (AOC20_02360).
Step 4: Molybdopterin => Adenylated molybdopterin. ATP + Molybdopterin <=> Diphosphate + Adenylated molybdopterin (R09726, EC 2.7.7.75). Catalysed by molybdopterin adenylyltransferase: mog (AOC20_07155).
Step 5: Adenylated molybdopterin => Molybdoenzyme molybdenum cofactor. Adenylated molybdopterin + Molybdate <=> Molybdoenzyme molybdenum cofactor + AMP + H2O (R09735, EC 2.10.1.1). Catalysed by molybdopterin molybdotransferase: AOC20_02080, AOC20_02350.

[Adenine ribonucleotide biosynthesis, IMP => ADP,ATP (module M00049, complete in this genome)]
Step 1: IMP => N6-(1,2-Dicarboxyethyl)-AMP. GTP + IMP + L-Aspartate <=> GDP + Orthophosphate + N6-(1,2-Dicarboxyethyl)-AMP (R01135, EC 6.3.4.4). Catalysed by adenylosuccinate synthase: AOC20_03400.
Step 2: N6-(1,2-Dicarboxyethyl)-AMP => AMP. N6-(1,2-Dicarboxyethyl)-AMP <=> Fumarate + AMP (R01083, EC 4.3.2.2). Catalysed by adenylosuccinate lyase: purB (AOC20_08310).
Step 3: AMP => ADP. ATP + AMP <=> 2 ADP (R00127, EC 2.7.4.3). Catalysed by adenylate kinase: adk (AOC20_01495).
Step 4: ADP => ATP. ATP + NDP <=> ADP + Nucleoside triphosphate (R00331, EC 2.7.4.6). Catalysed by nucleoside-diphosphate kinase: ndk.

[Lipoic acid biosynthesis, plants and bacteria, octanoyl-ACP => dihydrolipoyl-E2/H (module M00881, complete in this genome)]
Step 1: Octanoyl-[acp] => [Lipoyl-carrier protein E2]-N6-octanoyl-L-lysine. Octanoyl-[acp] + Lipoyl-carrier protein E2 <=> [Lipoyl-carrier protein E2]-N6-octanoyl-L-lysine + Acyl-carrier protein (R12427, EC 2.3.1.181). Catalysed by lipoyl(octanoyl) transferase: lipB (AOC20_09105).
Step 2: [Lipoyl-carrier protein E2]-N6-octanoyl-L-lysine => Enzyme N6-(dihydrolipoyl)lysine. [Lipoyl-carrier protein E2]-N6-octanoyl-L-lysine + [Fe-S] cluster scaffold protein carrying a [4Fe-4S]2+ cluster + 2 S-Adenosyl-L-methionine + 2 Reduced [2Fe-2S] ferredoxin + 8 H+ <=> Enzyme N6-(dihydrolipoyl)lysine + [Fe-S] cluster scaffold protein + 2 Hydrogen sulfide + 4 Fe2+ + 2 L-Methionine + 2 5'-Deoxyadenosine + 2 Oxidized [2Fe-2S] ferredoxin (R12423, EC 2.8.1.8). Catalysed by lipoyl synthase: lipA (AOC20_09100).
Step 3: From the substrate of step 1: Octanoyl-[acp] => [Glycine cleavage system H]-N6-octanoyl-L-lysine. Octanoyl-[acp] + Glycine cleavage system H <=> [Glycine cleavage system H]-N6-octanoyl-L-lysine + Acyl-carrier protein (R12428, EC 2.3.1.181). Catalysed by lipoyl(octanoyl) transferase: lipB.
Step 4: [Glycine cleavage system H]-N6-octanoyl-L-lysine => Dihydrolipoylprotein. [Glycine cleavage system H]-N6-octanoyl-L-lysine + [Fe-S] cluster scaffold protein carrying a [4Fe-4S]2+ cluster + 2 S-Adenosyl-L-methionine + 2 Reduced [2Fe-2S] ferredoxin + 8 H+ <=> Dihydrolipoylprotein + [Fe-S] cluster scaffold protein + 2 Hydrogen sulfide + 4 Fe2+ + 2 L-Methionine + 2 5'-Deoxyadenosine + 2 Oxidized [2Fe-2S] ferredoxin (R12424, EC 2.8.1.8). Catalysed by lipoyl synthase: lipA.

[Glutathione biosynthesis, glutamate => glutathione (module M00118, complete in this genome)]
Step 1: L-Glutamate => gamma-L-Glutamyl-L-cysteine. ATP + L-Glutamate + L-Cysteine <=> ADP + Orthophosphate + gamma-L-Glutamyl-L-cysteine (R00894, EC 6.3.2.2). Catalysed by glutamate---cysteine ligase: gshA (AOC20_09070).
Step 2: gamma-L-Glutamyl-L-cysteine => Glutathione. ATP + gamma-L-Glutamyl-L-cysteine + Glycine <=> ADP + Orthophosphate + Glutathione (R00497, EC 6.3.2.3). Catalysed by glutathione synthase: gshB (AOC20_09065).

[Pimeloyl-ACP biosynthesis, BioC-BioH pathway, malonyl-ACP => pimeloyl-ACP (module M00572, partly present)]
Step 1: Malonyl-[acyl-carrier protein] => Malonyl-[acp] methyl ester. S-Adenosyl-L-methionine + Malonyl-[acyl-carrier protein] <=> S-Adenosyl-L-homocysteine + Malonyl-[acp] methyl ester (R09543, EC 2.1.1.197). Catalysed by malonyl-CoA O-methyltransferase: AOC20_09000.
Step 2: Malonyl-[acp] methyl ester => 3-Ketoglutaryl-[acp] methyl ester. Malonyl-[acp] methyl ester + Malonyl-[acyl-carrier protein] <=> 3-Ketoglutaryl-[acp] methyl ester + CO2 + Acyl-carrier protein (R10115, EC 2.3.1.179). Catalysed by 3-oxoacyl-[acyl-carrier-protein] synthase II: fabF (AOC20_02160).
Step 3: 3-Ketoglutaryl-[acp] methyl ester => 3-Hydroxyglutaryl-[acp] methyl ester. 3-Ketoglutaryl-[acp] methyl ester + NADPH + H+ <=> 3-Hydroxyglutaryl-[acp] methyl ester + NADP+ (R10116, EC 1.1.1.100). Catalysed by 3-oxoacyl-[acyl-carrier protein] reductase: fabG (AOC20_01145), fabG (AOC20_02150), AOC20_05220.
Step 4: 3-Hydroxyglutaryl-[acp] methyl ester => Enoylglutaryl-[acp] methyl ester. 3-Hydroxyglutaryl-[acp] methyl ester <=> Enoylglutaryl-[acp] methyl ester + H2O (R10117, EC 4.2.1.59). Catalysed by 3-hydroxyacyl-[acyl-carrier-protein] dehydratase: fabZ (AOC20_02675).
Step 5: Enoylglutaryl-[acp] methyl ester => Glutaryl-[acp] methyl ester. Enoylglutaryl-[acp] methyl ester + NADPH + H+ <=> Glutaryl-[acp] methyl ester + NADP+ (R10118, EC 1.3.1.10). Catalysed by enoyl-[acyl-carrier protein] reductase I: AOC20_04270, fabI (AOC20_05985).
Step 6: Glutaryl-[acp] methyl ester => 3-Ketopimeloyl-[acp] methyl ester. Glutaryl-[acp] methyl ester + Malonyl-[acyl-carrier protein] <=> 3-Ketopimeloyl-[acp] methyl ester + CO2 + Acyl-carrier protein (R10119, EC 2.3.1.179). Catalysed by 3-oxoacyl-[acyl-carrier-protein] synthase II: fabF.
Step 7: 3-Ketopimeloyl-[acp] methyl ester => 3-Hydroxypimeloyl-[acp] methyl ester. 3-Ketopimeloyl-[acp] methyl ester + NADPH + H+ <=> 3-Hydroxypimeloyl-[acp] methyl ester + NADP+ (R10120, EC 1.1.1.100). Catalysed by 3-oxoacyl-[acyl-carrier protein] reductase: fabG, AOC20_05220.
Step 8: 3-Hydroxypimeloyl-[acp] methyl ester => Enoylpimeloyl-[acp] methyl ester. 3-Hydroxypimeloyl-[acp] methyl ester <=> Enoylpimeloyl-[acp] methyl ester + H2O (R10121, EC 4.2.1.59). Catalysed by 3-hydroxyacyl-[acyl-carrier-protein] dehydratase: fabZ.
Step 9: Enoylpimeloyl-[acp] methyl ester => Pimeloyl-[acyl-carrier protein] methyl ester. Enoylpimeloyl-[acp] methyl ester + NADPH + H+ <=> Pimeloyl-[acyl-carrier protein] methyl ester + NADP+ (R10122, EC 1.3.1.10). Catalysed by enoyl-[acyl-carrier protein] reductase I: AOC20_04270, fabI.
Step 10: Pimeloyl-[acyl-carrier protein] methyl ester => Pimeloyl-[acyl-carrier protein]. Reaction R09725. No gene is listed for this step.

[Riboflavin biosynthesis, plants and bacteria, GTP => riboflavin/FMN/FAD (module M00125, partly present)]
Step 1: GTP => 2,5-Diamino-6-(5-phospho-D-ribosylamino)pyrimidin-4(3H)-one. GTP + 4 H2O <=> Formate + 2,5-Diamino-6-(5-phospho-D-ribosylamino)pyrimidin-4(3H)-one + 2 Orthophosphate (R00425, EC 3.5.4.25). Catalysed by 3,4-dihydroxy 2-butanone 4-phosphate synthase / GTP cyclohydrolase II: ribB (AOC20_01405).
Step 2: 2,5-Diamino-6-(5-phospho-D-ribosylamino)pyrimidin-4(3H)-one => 5-Amino-6-(5'-phosphoribosylamino)uracil. 2,5-Diamino-6-(5-phospho-D-ribosylamino)pyrimidin-4(3H)-one + H2O <=> 5-Amino-6-(5'-phosphoribosylamino)uracil + Ammonia (R03459, EC 3.5.4.26). Catalysed by diaminohydroxyphosphoribosylaminopyrimidine deaminase / 5-amino-6-(5-phosphoribosylamino)uracil reductase: ribD (AOC20_01430).
Step 3: 5-Amino-6-(5'-phosphoribosylamino)uracil => 5-Amino-6-(5'-phospho-D-ribitylamino)uracil. 5-Amino-6-(5'-phospho-D-ribitylamino)uracil + NADP+ <=> 5-Amino-6-(5'-phosphoribosylamino)uracil + NADPH + H+ (R03458, EC 1.1.1.193). Catalysed by diaminohydroxyphosphoribosylaminopyrimidine deaminase / 5-amino-6-(5-phosphoribosylamino)uracil reductase: ribD.
Step 4: 5-Amino-6-(5'-phospho-D-ribitylamino)uracil => 5-Amino-6-(1-D-ribitylamino)uracil. Reaction R07280. No gene is listed for this step.
Step 5: New starting compound: D-Ribulose 5-phosphate => L-3,4-Dihydroxybutan-2-one 4-phosphate. D-Ribulose 5-phosphate <=> L-3,4-Dihydroxybutan-2-one 4-phosphate + Formate (R07281, EC 4.1.99.12). Catalysed by 3,4-dihydroxy 2-butanone 4-phosphate synthase / GTP cyclohydrolase II: ribB.
Step 6: 5-Amino-6-(1-D-ribitylamino)uracil + L-3,4-Dihydroxybutan-2-one 4-phosphate => 6,7-Dimethyl-8-(D-ribityl)lumazine. 5-Amino-6-(1-D-ribitylamino)uracil + L-3,4-Dihydroxybutan-2-one 4-phosphate <=> 6,7-Dimethyl-8-(D-ribityl)lumazine + 2 H2O + Orthophosphate (R04457, EC 2.5.1.78). Catalysed by 6,7-dimethyl-8-ribityllumazine synthase: AOC20_01400.
Step 7: 6,7-Dimethyl-8-(D-ribityl)lumazine => Riboflavin. 2 6,7-Dimethyl-8-(D-ribityl)lumazine <=> Riboflavin + 5-Amino-6-(1-D-ribitylamino)uracil (R00066, EC 2.5.1.9). Catalysed by riboflavin synthase: AOC20_01435.
Step 8: Riboflavin => FMN. ATP + Riboflavin <=> ADP + FMN (R00549, EC 2.7.1.26). Catalysed by riboflavin kinase / FMN adenylyltransferase: AOC20_08050.
Step 9: FMN => FAD. ATP + FMN <=> Diphosphate + FAD (R00161, EC 2.7.7.2). Catalysed by riboflavin kinase / FMN adenylyltransferase: AOC20_08050.

[Ubiquinone biosynthesis, prokaryotes, chorismate (+ polyprenyl-PP) => ubiquinol (module M00117, partly present)]
Step 1: Chorismate <=> 4-Hydroxybenzoate. 4-Hydroxybenzoate + Pyruvate <=> Chorismate (R01302, EC 4.1.3.40). Catalysed by chorismate lyase: AOC20_06560.
Step 2: 4-Hydroxybenzoate + all-trans-Polyprenyl diphosphate => 4-Hydroxy-3-polyprenylbenzoate. all-trans-Polyprenyl diphosphate + 4-Hydroxybenzoate <=> 4-Hydroxy-3-polyprenylbenzoate + Diphosphate (R05000, EC 2.5.1.39). Catalysed by 4-hydroxybenzoate polyprenyltransferase: ubiA (AOC20_08270).
Step 3: 4-Hydroxy-3-polyprenylbenzoate => 2-Polyprenylphenol. Reaction R04985. No gene is listed for this step.
Step 4: 2-Polyprenylphenol => 2-Polyprenyl-6-hydroxyphenol. 2-Polyprenylphenol + NADPH + H+ + Oxygen <=> 2-Polyprenyl-6-hydroxyphenol + NADP+ + H2O (R08768, EC 1.14.13.240). Catalysed by 2-polyprenylphenol 6-hydroxylase: AOC20_00780.
Step 5: 2-Polyprenyl-6-hydroxyphenol => 2-Polyprenyl-6-methoxyphenol. 2-Polyprenyl-6-hydroxyphenol + S-Adenosyl-L-methionine <=> 2-Polyprenyl-6-methoxyphenol + S-Adenosyl-L-homocysteine (R08769, EC 2.1.1.222). Catalysed by 2-polyprenyl-6-hydroxyphenyl methylase / 3-demethylubiquinone-9 3-methyltransferase: ubiG (AOC20_07325).
Step 6: 2-Polyprenyl-6-methoxyphenol => 2-Methoxy-6-all-trans-polyprenyl-1,4-benzoquinol. 2-Polyprenyl-6-methoxyphenol + Oxygen <=> 2-Methoxy-6-all-trans-polyprenyl-1,4-benzoquinol + H2O (R12658, EC 1.14.13.-). Catalysed by 2-octaprenyl-6-methoxyphenol hydroxylase: AOC20_08655.
Step 7: 2-Methoxy-6-all-trans-polyprenyl-1,4-benzoquinol => 5-Methoxy-2-methyl-3-(all-trans-polyprenyl)benzene-1,4-diol. S-Adenosyl-L-methionine + 2-Methoxy-6-all-trans-polyprenyl-1,4-benzoquinol <=> S-Adenosyl-L-homocysteine + 5-Methoxy-2-methyl-3-(all-trans-polyprenyl)benzene-1,4-diol (R09737, EC 2.1.1.201). Catalysed by demethylmenaquinone methyltransferase / 2-methoxy-6-polyprenyl-1,4-benzoquinol methylase: ubiE (AOC20_08775).
Step 8: 5-Methoxy-2-methyl-3-(all-trans-polyprenyl)benzene-1,4-diol => 3-Demethylubiquinol. 5-Methoxy-2-methyl-3-(all-trans-polyprenyl)benzene-1,4-diol + Reduced acceptor + Oxygen <=> 3-Demethylubiquinol + Acceptor + H2O (R12067, EC 1.14.99.60). Catalysed by 3-demethoxyubiquinol 3-hydroxylase: coq7 (AOC20_00865).
Step 9: 3-Demethylubiquinol => Ubiquinol. S-Adenosyl-L-methionine + 3-Demethylubiquinol <=> S-Adenosyl-L-homocysteine + Ubiquinol (R12657, EC 2.1.1.64). Catalysed by 2-polyprenyl-6-hydroxyphenyl methylase / 3-demethylubiquinone-9 3-methyltransferase: ubiG.

[De novo pyrimidine biosynthesis, glutamine (+ PRPP) => UMP (module M00051, partly present)]
Step 1: L-Glutamine => Carbamoyl phosphate. 2 ATP + L-Glutamine + HCO3- + H2O <=> 2 ADP + Orthophosphate + L-Glutamate + Carbamoyl phosphate (R00575, EC 6.3.5.5). Catalysed by carbamoyl-phosphate synthase large subunit: carB (AOC20_04970); carbamoyl-phosphate synthase small subunit: carA (AOC20_04975).
Step 2: Carbamoyl phosphate => N-Carbamoyl-L-aspartate. Carbamoyl phosphate + L-Aspartate <=> Orthophosphate + N-Carbamoyl-L-aspartate (R01397, EC 2.1.3.2). Catalysed by aspartate carbamoyltransferase catalytic subunit: AOC20_01305.
Step 3: N-Carbamoyl-L-aspartate => (S)-Dihydroorotate. (S)-Dihydroorotate + H2O <=> N-Carbamoyl-L-aspartate (R01993, EC 3.5.2.3). Catalysed by dihydroorotase: pyrC (AOC20_08730).
Step 4: (S)-Dihydroorotate => Orotate. (S)-Dihydroorotate + Quinone <=> Orotate + Hydroquinone (R01868, EC 1.3.5.2). Catalysed by dihydroorotate dehydrogenase: AOC20_03615.
Step 5: Orotate + 5-Phospho-alpha-D-ribose 1-diphosphate => Orotidine 5'-phosphate. Orotidine 5'-phosphate + Diphosphate <=> Orotate + 5-Phospho-alpha-D-ribose 1-diphosphate (R01870, EC 2.4.2.10). Catalysed by orotate phosphoribosyltransferase: pyrE (AOC20_09330).
Step 6: Orotidine 5'-phosphate => UMP. Orotidine 5'-phosphate <=> UMP + CO2 (R00965, EC 4.1.1.23). Catalysed by orotidine-5'-phosphate decarboxylase: pyrF (AOC20_01170).

[Thiamine biosynthesis, prokaryotes, AIR (+ DXP/glycine) => TMP/TPP (module M00895, partly present)]
Step 1: Sulfur-carrier protein => Adenylyl-[sulfur-carrier protein]. Reaction R07459. No gene is listed for this step.
Step 2: Adenylyl-[sulfur-carrier protein] => Thiocarboxy-[sulfur-carrier protein]. Reaction R07461. No gene is listed for this step.
Step 3: New starting compound: Glycine => Iminoglycine. Glycine + Oxygen <=> Iminoglycine + Hydrogen peroxide (R07463, EC 1.4.3.19). Catalysed by glycine oxidase: AOC20_04430.
Step 4: 1-Deoxy-D-xylulose 5-phosphate + Iminoglycine + Thiocarboxy-[sulfur-carrier protein] => 2-[(2R,5Z)-2-Carboxy-4-methylthiazol-5(2H)-ylidene]ethyl phosphate. 1-Deoxy-D-xylulose 5-phosphate + Iminoglycine + Thiocarboxy-[sulfur-carrier protein] <=> 2-[(2R,5Z)-2-Carboxy-4-methylthiazol-5(2H)-ylidene]ethyl phosphate + Sulfur-carrier protein + 2 H2O (R10247, EC 2.8.1.10). Catalysed by thiazole synthase: AOC20_04420.
Step 5: 2-[(2R,5Z)-2-Carboxy-4-methylthiazol-5(2H)-ylidene]ethyl phosphate => 2-(2-Carboxy-4-methylthiazol-5-yl)ethyl phosphate. Reaction R09977. No gene is listed for this step.
Step 6: New starting compound: Aminoimidazole ribotide => 4-Amino-2-methyl-5-(phosphooxymethyl)pyrimidine. Aminoimidazole ribotide + S-Adenosyl-L-methionine <=> 4-Amino-2-methyl-5-(phosphooxymethyl)pyrimidine + 5'-Deoxyadenosine + L-Methionine + Formate + CO (R03472, EC 4.1.99.17). Catalysed by phosphomethylpyrimidine synthase: thiC (AOC20_04435).
Step 7: 4-Amino-2-methyl-5-(phosphooxymethyl)pyrimidine => 4-Amino-5-hydroxymethyl-2-methylpyrimidine diphosphate. ATP + 4-Amino-2-methyl-5-(phosphooxymethyl)pyrimidine <=> ADP + 4-Amino-5-hydroxymethyl-2-methylpyrimidine diphosphate (R04509, EC 2.7.4.7). Catalysed by hydroxymethylpyrimidine/phosphomethylpyrimidine kinase: thiD (AOC20_04410).
Step 8: 4-Amino-5-hydroxymethyl-2-methylpyrimidine diphosphate + 2-(2-Carboxy-4-methylthiazol-5-yl)ethyl phosphate => Thiamin monophosphate. 4-Amino-5-hydroxymethyl-2-methylpyrimidine diphosphate + 2-(2-Carboxy-4-methylthiazol-5-yl)ethyl phosphate <=> Thiamin monophosphate + Diphosphate + CO2 (R10712, EC 2.5.1.3). Catalysed by thiamine-phosphate pyrophosphorylase: thiE (AOC20_04415).
Step 9: Thiamin monophosphate => Thiamin diphosphate. ATP + Thiamin monophosphate <=> ADP + Thiamin diphosphate (R00617, EC 2.7.4.16). Catalysed by thiamine-monophosphate kinase: thiL (AOC20_01190).

[Pyridoxal phosphate biosynthesis, erythrose-4P => pyridoxal-P (module M00124, partly present)]
Step 1: D-Erythrose 4-phosphate <=> 4-Phospho-D-erythronate. Reaction R01825. No gene is listed for this step.
Step 2: 4-Phospho-D-erythronate <=> 2-Oxo-3-hydroxy-4-phosphobutanoate. Reaction R04210. No gene is listed for this step.
Step 3: 2-Oxo-3-hydroxy-4-phosphobutanoate <=> O-Phospho-4-hydroxy-L-threonine. O-Phospho-4-hydroxy-L-threonine + 2-Oxoglutarate <=> 2-Oxo-3-hydroxy-4-phosphobutanoate + L-Glutamate (R05085, EC 2.6.1.52). Catalysed by phosphoserine aminotransferase: serC (AOC20_07310).
Step 4: O-Phospho-4-hydroxy-L-threonine => 2-Amino-3-oxo-4-phosphonooxybutyrate. O-Phospho-4-hydroxy-L-threonine + NAD+ <=> 2-Amino-3-oxo-4-phosphonooxybutyrate + NADH + H+ (R05681, EC 1.1.1.262). Catalysed by 4-hydroxythreonine-4-phosphate dehydrogenase: pdxA (AOC20_08625).
Step 5: 2-Amino-3-oxo-4-phosphonooxybutyrate => 3-Amino-2-oxopropyl phosphate. 2-Amino-3-oxo-4-phosphonooxybutyrate <=> 3-Amino-2-oxopropyl phosphate + CO2 (R07406, EC 1.1.1.262). Catalysed by 4-hydroxythreonine-4-phosphate dehydrogenase: pdxA.
Step 6: 3-Amino-2-oxopropyl phosphate => Pyridoxine phosphate. 3-Amino-2-oxopropyl phosphate + 1-Deoxy-D-xylulose 5-phosphate <=> Pyridoxine phosphate + Orthophosphate + 2 H2O (R05838, EC 2.6.99.2). Catalysed by pyridoxine 5-phosphate synthase: pdxJ (AOC20_02195).
Step 7: Pyridoxine phosphate => Pyridoxal phosphate. Pyridoxine phosphate + Oxygen <=> Hydrogen peroxide + Pyridoxal phosphate (R00278, EC 1.4.3.5). Catalysed by pyridoxamine 5'-phosphate oxidase: pdxH (AOC20_06535).

[Pantothenate biosynthesis, valine/L-aspartate => pantothenate (module M00119, partly present)]
Step 1: L-Valine <=> 3-Methyl-2-oxobutanoic acid. L-Valine + 2-Oxoglutarate <=> 3-Methyl-2-oxobutanoic acid + L-Glutamate (R01214, EC 2.6.1.42). Catalysed by branched-chain amino acid aminotransferase: AOC20_08420.
Step 2: 3-Methyl-2-oxobutanoic acid => 2-Dehydropantoate. 5,10-Methylenetetrahydrofolate + 3-Methyl-2-oxobutanoic acid + H2O <=> Tetrahydrofolate + 2-Dehydropantoate (R01226, EC 2.1.2.11). Catalysed by 3-methyl-2-oxobutanoate hydroxymethyltransferase: panB (AOC20_08175).
Step 3: 2-Dehydropantoate => (R)-Pantoate. (R)-Pantoate + NADP+ <=> 2-Dehydropantoate + NADPH + H+ (R02472, EC 1.1.1.169). Catalysed by 2-dehydropantoate 2-reductase: AOC20_01025.
Step 4: New starting compound: L-Aspartate => beta-Alanine. Reaction R00489. No gene is listed for this step.
Step 5: (R)-Pantoate + beta-Alanine => Pantothenate. ATP + (R)-Pantoate + beta-Alanine <=> AMP + Diphosphate + Pantothenate (R02473, EC 6.3.2.1). Catalysed by pantoate--beta-alanine ligase: AOC20_06625.

[C1-unit interconversion, prokaryotes (module M00140, partly present)]
Step 1: Tetrahydrofolate => 5,10-Methylenetetrahydrofolate. 5,10-Methylenetetrahydrofolate + Glycine + H2O <=> Tetrahydrofolate + L-Serine (R00945, EC 2.1.2.1). Catalysed by glycine hydroxymethyltransferase: AOC20_01475.
Step 2: 5,10-Methylenetetrahydrofolate <=> 5,10-Methenyltetrahydrofolate. 5,10-Methylenetetrahydrofolate + NADP+ <=> 5,10-Methenyltetrahydrofolate + NADPH (R01220, EC 1.5.1.5). Catalysed by methylenetetrahydrofolate dehydrogenase (NADP+) / methenyltetrahydrofolate cyclohydrolase: folD (AOC20_03565).
Step 3: 5,10-Methenyltetrahydrofolate <=> 10-Formyltetrahydrofolate. 5,10-Methenyltetrahydrofolate + H2O <=> 10-Formyltetrahydrofolate + H+ (R01655, EC 3.5.4.9). Catalysed by methylenetetrahydrofolate dehydrogenase (NADP+) / methenyltetrahydrofolate cyclohydrolase: folD.
Step 4: 10-Formyltetrahydrofolate => Tetrahydrofolate. Reaction R00943. No gene is listed for this step.

[Further reactions]
* Uroporphyrinogen III => Precorrin 2. 2 S-Adenosyl-L-methionine + Uroporphyrinogen III <=> 2 S-Adenosyl-L-homocysteine + Precorrin 2 (R03194, EC 2.1.1.107). Catalysed by uroporphyrin-III C-methyltransferase: cobA (AOC20_01810).
* Sirohydrochlorin => Cobalt-sirohydrochlorin. Sirohydrochlorin + Cobalt ion <=> Cobalt-sirohydrochlorin + 2 H+ (R05807, EC 4.99.1.3). Catalysed by sirohydrochlorin cobaltochelatase: AOC20_01805.
* Demethylmenaquinol => Menaquinol. Demethylmenaquinol + S-Adenosyl-L-methionine <=> Menaquinol + S-Adenosyl-L-homocysteine (R09736, EC 2.1.1.163). Catalysed by demethylmenaquinone methyltransferase / 2-methoxy-6-polyprenyl-1,4-benzoquinol methylase: ubiE.
* Cob(II)yrinate a,c diamide => Adenosyl cobyrinate a,c diamide. 2 ATP + 2 Cob(II)yrinate a,c diamide + [Reduced NADPH---hemoprotein reductase] <=> 2 Triphosphate + 2 Adenosyl cobyrinate a,c diamide + [Oxidized NADPH---hemoprotein reductase] (R12184, EC 2.5.1.17). Catalysed by cob(I)alamin adenosyltransferase: AOC20_08240.
* Adenosyl cobyrinate hexaamide => Adenosyl cobinamide. ATP + Adenosyl cobyrinate hexaamide + (R)-1-Aminopropan-2-ol <=> ADP + Orthophosphate + Adenosyl cobinamide (R07302, EC 6.3.1.10). Catalysed by adenosylcobinamide-phosphate synthase: AOC20_07175.
* Adenosyl cobyrinate hexaamide => Adenosyl cobinamide phosphate. Adenosyl cobyrinate hexaamide + D-1-Aminopropan-2-ol O-phosphate + ATP <=> Adenosyl cobinamide phosphate + ADP + Orthophosphate (R06529, EC 6.3.1.10). Catalysed by adenosylcobinamide-phosphate synthase: AOC20_07175.
* Coproporphyrin III => Fe-coproporphyrin III. Fe-coproporphyrin III + 2 H+ <=> Coproporphyrin III + Fe2+ (R11329, EC 4.99.1.9). Catalysed by protoporphyrin/coproporphyrin ferrochelatase: AOC20_08195.
* D-Glucose 1-phosphate => UDP-glucose. UTP + D-Glucose 1-phosphate <=> Diphosphate + UDP-glucose (R00289, EC 2.7.7.9). Catalysed by UTP--glucose-1-phosphate uridylyltransferase: galU (AOC20_07940).
* UDP-glucose => UDP-glucuronate. UDP-glucose + H2O + 2 NAD+ <=> UDP-glucuronate + 2 NADH + 2 H+ (R00286, EC 1.1.1.22). Catalysed by UDPglucose 6-dehydrogenase: AOC20_07265.
* Thiamin monophosphate => Thiamine. Thiamin monophosphate + H2O <=> Thiamine + Orthophosphate (R02135, EC 3.1.3.1). Catalysed by alkaline phosphatase: AOC20_06225.
* 8-Amino-7-(carboxyamino)nonanoate => Dethiobiotin. 8-Amino-7-(carboxyamino)nonanoate + ATP <=> Dethiobiotin + ADP + Orthophosphate (R12934, EC 6.3.3.3). Catalysed by dethiobiotin synthetase: bioD.
* Chorismate => 4-Amino-4-deoxychorismate. Chorismate + L-Glutamine <=> 4-Amino-4-deoxychorismate + L-Glutamate (R01716, EC 2.6.1.85). Catalysed by para-aminobenzoate synthetase / 4-amino-4-deoxychorismate lyase: AOC20_03635.
* 4-Amino-4-deoxychorismate => 4-Aminobenzoate. 4-Amino-4-deoxychorismate <=> 4-Aminobenzoate + Pyruvate (R05553, EC 4.1.3.38). Catalysed by para-aminobenzoate synthetase / 4-amino-4-deoxychorismate lyase: AOC20_03635.
* Phylloquinone => Phylloquinol. Phylloquinone + NADH + H+ <=> Phylloquinol + NAD+ (R03816, EC 1.6.5.2). Catalysed by NAD(P)H dehydrogenase (quinone): wrbA (AOC20_04855), AOC20_07610.
* Heme => Heme O. Heme + H2O + trans,trans-Farnesyl diphosphate <=> Heme O + Diphosphate (R07411, EC 2.5.1.141). Catalysed by heme o synthase: AOC20_08950.
* Heme O => Heme A. Heme O + H2O + 2 Acceptor <=> Heme A + 2 Reduced acceptor (R07412, EC 1.17.99.9). Catalysed by heme a synthase: AOC20_08955.
* GTP => 7,8-Dihydroneopterin 3'-triphosphate. GTP + H2O <=> 7,8-Dihydroneopterin 3'-triphosphate + Formate (R00424, EC 3.5.4.16). Catalysed by GTP cyclohydrolase IA: AOC20_01565; GTP cyclohydrolase IB: AOC20_07870.
* 7,8-Dihydroneopterin 3'-triphosphate => 6-Pyruvoyltetrahydropterin. 7,8-Dihydroneopterin 3'-triphosphate <=> 6-Pyruvoyltetrahydropterin + Triphosphate (R04286, EC 4.2.3.12). Catalysed by 6-pyruvoyltetrahydropterin/6-carboxytetrahydropterin synthase: queD (AOC20_02775).
* 4-Methyl-5-(2-phosphooxyethyl)thiazole + 4-Amino-5-hydroxymethyl-2-methylpyrimidine diphosphate => Thiamin monophosphate. 4-Amino-5-hydroxymethyl-2-methylpyrimidine diphosphate + 4-Methyl-5-(2-phosphooxyethyl)thiazole <=> Diphosphate + Thiamin monophosphate (R03223, EC 2.5.1.3). Catalysed by thiamine-phosphate pyrophosphorylase: thiE.
* Menaquinone => Menaquinol. Menaquinone + H+ + NADH <=> Menaquinol + NAD+ (R02964, EC 1.6.5.2). Catalysed by NAD(P)H dehydrogenase (quinone): wrbA, AOC20_07610.
* NAD+ => NADP+. ATP + NAD+ <=> ADP + NADP+ (R00104, EC 2.7.1.23). Catalysed by NAD+ kinase: AOC20_08205.
* Dihydrofolate <=> Folate. Dihydrofolate + NAD+ <=> Folate + NADH + H+ (R02235, EC 1.5.1.3). Catalysed by dihydrofolate reductase: AOC20_02050.
* Folate => Tetrahydrofolate. Tetrahydrofolate + 2 NAD+ <=> Folate + 2 NADH + 2 H+ (R00937, EC 1.5.1.3). Catalysed by dihydrofolate reductase: AOC20_02050.
* Tetrahydrofolate <=> THF-L-glutamate. ATP + Tetrahydrofolate + L-Glutamate <=> ADP + Orthophosphate + THF-L-glutamate (R00942, EC 6.3.2.17). Catalysed by dihydrofolate synthase / folylpolyglutamate synthase: folC.
* Folate => Tetrahydrofolate. Tetrahydrofolate + 2 NADP+ <=> Folate + 2 NADPH + 2 H+ (R00940, EC 1.5.1.3). Catalysed by dihydrofolate reductase: AOC20_02050.
* Dihydrofolate <=> Folate. Dihydrofolate + NADP+ <=> Folate + NADPH + H+ (R02236, EC 1.5.1.3). Catalysed by dihydrofolate reductase: AOC20_02050.
* 4-Amino-5-hydroxymethyl-2-methylpyrimidine => 4-Amino-2-methyl-5-(phosphooxymethyl)pyrimidine. ATP + 4-Amino-5-hydroxymethyl-2-methylpyrimidine <=> ADP + 4-Amino-2-methyl-5-(phosphooxymethyl)pyrimidine (R03471, EC 2.7.1.49). Catalysed by hydroxymethylpyrimidine/phosphomethylpyrimidine kinase: thiD.
* Enzyme N6-(dihydrolipoyl)lysine <=> Enzyme N6-(lipoyl)lysine. Enzyme N6-(dihydrolipoyl)lysine + NAD+ <=> Enzyme N6-(lipoyl)lysine + NADH + H+ (R07618, EC 1.8.1.4). Catalysed by dihydrolipoyl dehydrogenase: lpdA (AOC20_03590), lpdA (AOC20_04105).
* L-Methionine => S-Adenosyl-L-methionine. Orthophosphate + Diphosphate + S-Adenosyl-L-methionine <=> ATP + L-Methionine + H2O (R00177, EC 2.5.1.6). Catalysed by S-adenosylmethionine synthetase: AOC20_09310.
* Cob(I)alamin => Cobamide coenzyme. ATP + Cob(I)alamin <=> Triphosphate + Cobamide coenzyme (R01492, EC 2.5.1.17). Catalysed by cob(I)alamin adenosyltransferase: AOC20_08240.
* L-Cysteine => [Enzyme]-S-sulfanylcysteine. [Enzyme]-cysteine + L-Cysteine <=> [Enzyme]-S-sulfanylcysteine + L-Alanine (R07460, EC 2.8.1.7). Catalysed by cysteine desulfurase: AOC20_02440.
* 7,8-Dihydrobiopterin => Tetrahydrobiopterin. Tetrahydrobiopterin + NADP+ <=> 7,8-Dihydrobiopterin + NADPH + H+ (R11765, EC 1.5.1.3). Catalysed by dihydrofolate reductase: AOC20_02050.
* THF-polyglutamate <=> THF-polyglutamate. ATP + THF-polyglutamate(n) + L-Glutamate <=> ADP + Orthophosphate + THF-polyglutamate(n+1) (R04241, EC 6.3.2.17). Catalysed by dihydrofolate synthase / folylpolyglutamate synthase: folC.

[Modules complete in this genome]
* Tetrahydrofolate biosynthesis, GTP => THF (M00126)
* Adenine ribonucleotide biosynthesis, IMP => ADP,ATP (M00049)
* Pyrimidine ribonucleotide biosynthesis, UMP => UDP/UTP,CDP/CTP (M00052)
* NAD biosynthesis, aspartate => quinolinate => NAD (M00115)
* Glutathione biosynthesis, glutamate => glutathione (M00118)
* Coenzyme A biosynthesis, pantothenate => CoA (M00120)
* Heme biosynthesis, plants and bacteria, glutamate => heme (M00121)
* Biotin biosynthesis, pimeloyl-ACP/CoA => biotin (M00123)
* Lipoic acid biosynthesis, plants and bacteria, octanoyl-ACP => dihydrolipoyl-E2/H (M00881)
* Molybdenum cofactor biosynthesis, GTP => molybdenum cofactor (M00880)
